One subsystem of Lactobacillus parabuchneri strain FAM23168 (Tjmoutinho/Lactobacillus), a genome-scale metabolic model of Lentilactobacillus parabuchneri: 3 reactions and 2 genes.
The model file names no subsystems; reactions are grouped by the subsystem or pathway that their identifiers have in BiGG, VMH, KEGG or MetaCyc, so a group may be only a fragment of its pathway.

reaction | equation | compartment | EC | gene rule | PMID
L-3-Aminobutyryl-CoA ammonia-lyase | L-3-Aminobutyryl-CoA <=> NH3 + H+ + Crotonyl-CoA | cytosol | 4.3.1.14 | 152331_._22_._peg_._1022 | -
6-Amino-2-oxohexanoate cyclation | 2-Oxo-6-aminocaproate => H2O + H+ + delta1-Piperideine-2-carboxylate | cytosol | - | - | -
N2-(D-1-carboxylethyl)-L-lysine:NADP+ oxidoreductase (L-lysine-forming) | H2O + NADP + Lysopine <=> NADPH + Pyruvate + L-Lysine + H+ | cytosol | 1.5.1.16 | 152331_._22_._peg_._1740 | -

Subsystem: Lysine degradation